Path2Models BMID000000140581: Fluorobenzoate degradation
Organism: Rhodopseudomonas palustris (strain BisB18)
3 reactions and 3 genes.
The model assigns no subsystems; reactions are grouped by the KEGG pathway of their KEGG reaction, so a group may be only a fragment of its pathway. Arrows are two-way because the pipeline did not curate directions.

1. 4-fluoromuconolactone lactonohydrolase (MNXR60665_i), EC 3.1.1.45
   H2O + 4-Fluoromuconolactone <-> 2 H(+) + maleylacetate + fluoride  (intracellular)
   Genes: RPC_0926

2. 5-fluoromuconolactone lactonohydrolase (MNXR60664_i), EC 3.1.1.45
   H2O + 5-Fluoromuconolactone <-> 2 H(+) + maleylacetate + fluoride  (intracellular)
   Genes: RPC_0926

3. 3,5-dibromo-4-hydroxybenzamide hydro-lyase (nitrile-forming) (MNXR44219_i), EC 4.2.1.84
   H2O + 3,5-dibromo-4-oxidobenzonitrile(1-) <-> 3,5-Dibromo-4-hydroxybenzamide  (intracellular)
   Genes: RPC_2748 or RPC_2749